Cardiolipin Biosynthesis CL(18:4(6Z,9Z,12Z,15Z)/14:0/18:2(9Z,12Z)/20:3(11Z,14Z,17Z)) (SMP0218929)

Organism: Homo sapiens
Category: Metabolite Pathway / Metabolic

Summary
Cardiolipin (CL) is an important component of the inner mitochondrial membrane where it constitutes about 20% of the total lipid composition. It is essential for the optimal function of numerous enzymes that are involved in mitochondrial energy metabolism (Wikipedia). Cardiolipin biosynthesis occurs mainly in the mitochondria, but there also exists an alternative synthesis route for CDP-diacylglycerol that takes place in the endoplasmic reticulum. This second route may supplement this pathway. All membrane-localized enzymes are coloured dark green in the image. First, dihydroxyacetone phosphate (or glycerone phosphate) from glycolysis is used by the cytosolic enzyme glycerol-3-phosphate dehydrogenase [NAD(+)] to synthesize sn-glycerol 3-phosphate. Second, the mitochondrial outer membrane enzyme glycerol-3-phosphate acyltransferase esterifies an acyl-group to the sn-1 position of sn-glycerol 3-phosphate to form 1-acyl-sn-glycerol 3-phosphate (lysophosphatidic acid or LPA). Third, the enzyme 1-acyl-sn-glycerol-3-phosphate acyltransferase converts LPA into phosphatidic acid (PA or 1,2-diacyl-sn-glycerol 3-phosphate) by esterifying an acyl-group to the sn-2 position of the glycerol backbone. PA is then transferred to the inner mitochondrial membrane to continue cardiolipin synthesis. Fourth, magnesium-dependent phosphatidate cytidylyltransferase catalyzes the conversion of PA into CDP-diacylglycerol. Fifth, CDP-diacylglycerol--glycerol-3-phosphate 3-phosphatidyltransferase synthesizes phosphatidylglycerophosphate (PGP). Sixth, phosphatidylglycerophosphatase and protein-tyrosine phosphatase dephosphorylates PGP to form phosphatidylglycerol (PG). Last, cardiolipin synthase catalyzes the synthesis of cardiolipin by transferring a phosphatidyl group from a second CDP-diacylglycerol to PG. It requires a divalent metal cation cofactor.

References
PMID 16678169, PMID 21173190, PMID 22409430, PMID 18238778, PMID 24549054, PMID 7772607, PMID 14702039, PMID 17974005